One subsystem of 1280954.3 (emmamglass/ProbioticsAndWomensHealth), a genome-scale metabolic model of Hyphomonas polymorpha PS728: 21 reactions and 29 genes.
The model file names no subsystems; reactions are grouped by the subsystem or pathway that their identifiers have in BiGG, VMH, KEGG or MetaCyc, so a group may be only a fragment of its pathway.
The model names genes by KEGG entries, such as hbc:AEM38_01595. These are probably homologs, not this organism's own genes.

reaction | equation | compartment | EC | gene rule | PMID
ATP:2-dehydro-3-deoxy-D-gluconate 6-phosphotransferase | 2-keto-3-deoxygluconate + ATP ⇌ 2-Dehydro-3-deoxy-D-galactonate 6-phosphate + ADP + H+ | cytosol | 2.7.1.45 | hbc:AEM38_01595 or sulz:C1J03_17390 or pans:FCN45_23480 | -
beta-D-Glucose:NADP+ 1-oxoreductase | beta-D-Glucose + NADP ⇌ Gluconolactone + NADPH + H+ | cytosol | 1.1.1.119, 1.1.1.47 | add:HUW48_19375 or pgv:SL003B_0890 | -
beta-D-Glucose:NAD+ 1-oxoreductase | NAD + beta-D-Glucose ⇌ NADH + H+ + Gluconolactone | cytosol | 1.1.1.118, 1.1.1.47 | add:HUW48_19375 or pgv:SL003B_0890 | -
D-glucose:ubiquinone oxidoreductase | Q + ALPHA-D-GLUCOSE ⇌ Gluconolactone + QH2 | cytosol | 1.1.5.2 | rpb:RPB_3211 or rba:RB10127 or hma:pNG7073 | -
D-Glucono-1,5-lactone lactonohydrolase | H2O + Gluconolactone ⇌ GLCN + H+ | cytosol | 3.1.1.17 | hne:HNE_0464 or mei:Msip34_0903 | -
6-phosphoglucose dehydrogenase | beta-D-Glucose 6-phosphate + NADP ⇌ 6-phospho-D-glucono-1-5-lactone + NADPH + H+ | cytosol | 1.1.1.49 | hne:HNE_1738 | -
6-Phosphogluconolactonase | H2O + 6-phospho-D-glucono-1-5-lactone ⇌ H+ + 6-Phospho-D-gluconate | cytosol | 3.1.1.31 | hne:HNE_1739 | -
Phosphogluconate Dehydrogenase (Decarboxylating) | 6-Phospho-D-gluconate + NADP ⇌ NADPH + CO2 + D-Ribulose5-phosphate | cytosol | 1.1.1.351, 1.1.1.44 | snu:SPNA45_01674 | -
5-phosphoribose isomerase | ribose-5-phosphate ⇌ D-Ribulose5-phosphate | cytosol | 5.3.1.6 | pcay:FRD00_24375 or trb:HB776_10785 or sde:Sde_0612 or hne:HNE_0706 | -
Erythrose-4-Phosphate Epimerase | D-Ribulose5-phosphate ⇌ D-Xylulose5-phosphate | cytosol | 5.1.3.1 | hne:HNE_3370 | -
Transketolase | D-Xylulose5-phosphate + alpha-D-Ribose 5-phosphate ⇌ Sedoheptulose7-phosphate + Glyceraldehyde3-phosphate | cytosol | 2.2.1.1 | hne:HNE_3455 or apv:Apar_0129 | -
D-Fructose 6-phosphate:D-glyceraldehyde-3-phosphate glycolaldehyde transferase | D-Xylulose5-phosphate + D-Erythrose4-phosphate ⇌ Glyceraldehyde3-phosphate + 6-O-phosphonato-beta-D-fructofuranose | cytosol | 2.2.1.1 | hne:HNE_3455 or apv:Apar_0129 | -
Transaldolase | Glyceraldehyde3-phosphate + Sedoheptulose7-phosphate ⇌ D-fructose-6-phosphate + D-Erythrose4-phosphate | cytosol | 2.2.1.2 | hne:HNE_3235 | -
2-Dehydro-3-Deoxy-D-Gluconate-6-Phosphate D-Glyceraldehyde-3-Phosphate-Lyase | 2-Keto-3-deoxy-6-phosphogluconate ⇌ Pyruvate + Glyceraldehyde3-phosphate | cytosol | 4.1.2.-, 4.1.2.14 | hne:HNE_1187 | -
2-Deoxy-D-Ribose-5-Phosphate Acetaldehyde-Lyase (D-Glyceraldehyde-3-Phosphate-Forming) | deoxyribose-5-phosphate ⇌ Acetaldehyde + Glyceraldehyde3-phosphate | cytosol | 4.1.2.4 | tid:Thein_0176 | -
6-Phospho-D-gluconate hydro-lyase(2-dehydro-3-deoxy-6-phospho-D-gluconate-forming) | 6-Phospho-D-gluconate → H2O + 2-Dehydro-3-deoxy-D-galactonate 6-phosphate | cytosol | 4.2.1.12 | hne:HNE_1740 | -
Ribokinase | D-Ribose + ATP ⇌ ADP + H+ + ribose-5-phosphate | cytosol | 2.7.1.15 | hne:HNE_0207 | -
5-phosphoribose pyrophosphorylase | ATP + ribose-5-phosphate ⇌ AMP + H+ + PRPP | cytosol | 2.7.6.1 | hne:HNE_0362 | -
Deoxyribokinase | deoxyribose-5-phosphate + ADP + H+ ⇌ Thyminose + ATP | cytosol | 2.7.1.15 | hne:HNE_0207 | -
Phosphoglucomutase | Ribose 1-phosphate ⇌ alpha-D-Ribose 5-phosphate | cytosol | 5.4.2.2, 5.4.2.7 | hne:HNE_3238 or salx:SALLE_v1c03860 | -
ATP:(R)-glycerate 2-phosphotransferase | ATP + Glycerate ⇌ ADP + H+ + 2-Phospho-D-glycerate | cytosol | 2.7.1.-, 2.7.1.165, 2.7.1.31 | mea:Mex_2p0139 | -

Subsystem: Pentose phosphate pathway